AGORA2 Escherichia coli DEC1A: Nucleotide sugar metabolism
Organism: Escherichia coli DEC1A
6 reactions and 9 genes.

1. GTP:alpha-D-glucose-1-phosphate guanylyltransferase
   D-Glucose 1-phosphate + GTP + H+ => GDP-glucose + Diphosphate  (cytosol)
   Genes: BE46_RS18400 or WP_000011611.1

2. CDP-3,6-dideoxy-D-glucose 2-epimerase
   CDP-3,6-dideoxy-D-glucose <=> CDP-3,6-dideoxy-D-mannose  (cytosol)
   Genes: BE46_RS03900

3. ADP:glucose-1-phosphate adenylyltransferase
   ADP + D-Glucose 1-phosphate + H+ <=> ADP alpha-D-glucoside(2-) + phosphate  (cytosol)
   Genes: WP_001090368.1

4. Glucose-1-Phosphate Thymidylyltransferase, EC 2.7.7.24
   dTTP + D-Glucose 1-phosphate + H+ => dTDP-glucose(2-) + Diphosphate  (cytosol)
   Genes: BE46_RS03885

5. DTDPglucose 4, 6-Dehydratase, EC 4.2.1.46
   dTDP-glucose(2-) => dTDP-4-dehydro-6-deoxy-alpha-D-glucose(2-) + H2O  (cytosol)
   Genes: WP_001226620.1 or BE46_RS03890

6. ATP:D-ribose-5-phosphate 1-phosphotransferase
   ATP + alpha-D-Ribose 5-phosphate <=> ADP + H+ + D-Ribose 1,5-bisphosphate  (cytosol)
   Genes: BE46_RS16815 or WP_000068076.1

Genes: BE46_RS18400, WP_000011611.1, BE46_RS03900, WP_001090368.1, BE46_RS03885, BE46_RS16815, WP_000068076.1, WP_001226620.1, BE46_RS03890